Cell wall biosynthesis in Bacillus subtilis subsp spizizenii str W23
Subsystem of AGORA2 Bacillus subtilis subsp spizizenii str W23, a genome-scale metabolic model of Bacillus subtilis subsp spizizenii str W23, version 2.01. It holds 80 reactions and 39 genes.

1. CDP-glycerol polyglycerophosphate glycerophosphotransferase
   N-Acetyl-beta-D-mannosaminyl-1,4-N-acetyl-D- glucosaminyldiphosphoundecaprenol + 45 CDPglycerol <-> 45 CMP + 45 H+ + Prenol-45n teichoic acid  (cytosol)
   Genes: BSUW23_RS17860 and BSUW23_RS17845
   MetaNetX MNXR28650

2. D-alanine-polyphosphoribitol ligase
   45 D-alanine + 45 ATP + Prenol-45n teichoic acid -> 45 AMP + 45 H2O + 45 Diphosphate + Prenol-45n teichoic acid-alanine substituted  (cytosol)
   Genes: BSUW23_RS19380 and BSUW23_RS19375 and BSUW23_RS19370 and BSUW23_RS19385
   MetaNetX MNXR28649

3. Teichoic acid D-alanine substituted export
   Peptidoglycan polymer (n-1 subunits) + Prenol-45n teichoic acid-alanine substituted <-> glycerol teichoic acid (n=45), linked, D-ala substituted + Undecaprenyl phosphate  (cytosol)
   Genes: BSUW23_RS17820 and BSUW23_RS17815
   MetaNetX MNXR28654

4. UDP-N-acetylglucosamine:undecaprenylphosphate N-acetylglucosamine -1-phosphate transferase, EC 2.7.8.33
   UDP-N-acetyl-alpha-D-glucosamine(2-) + Undecaprenyl phosphate -> UMP + Undecaprenyl diphospho N-acetyl-glucosamine  (cytosol)
   Genes: BSUW23_RS17720
   MetaNetX MNXR81467

5. Minor teichoic acid synthesis (n=30)
   H2O + 30 UDP-N-acetyl-D-galactosamine(2-) + 30 UDPglucose <-> minor teichoic acid (acetylgalactosamine glucose phosphate, n=30) + 30 UDP + 30 UMP  (cytosol)
   Genes: BSUW23_RS17835 or BSUW23_RS17840
   MetaNetX MNXR84311

6. teichuronic acid n=45 unlinked GalNAc-GlcA repeated
   45 UDP-N-acetyl-D-galactosamine(2-) + 45 UDP-D-glucuronate <-> 45 H+ + teichuronic acid (GlcA + GalNac, 45 repeating unit) + 45 UDP + 45 UMP  (cytosol)
   Genes: BSUW23_RS17735 and BSUW23_RS17755 and BSUW23_RS17740 and BSUW23_RS17750 and BSUW23_RS17730 and BSUW23_RS17725
   MetaNetX MNXR67395

7. phospho-N-acetylmuramoyl-pentapeptide-transferase (gamma-glutamate), EC 2.7.8.13
   UDP-N-acetylmuramoyl-L-alanyl-gamma-D-glutamyl-L-lysyl-D-alanyl-D-alanine + Undecaprenyl phosphate -> Undecaprenyl-diphospho-N-acetylmuramoyl-L-alanyl-gamma-D-glutamyl-L-lysyl-D-alanyl-D-alanine + UMP  (cytosol)
   Genes: BSUW23_RS08095
   MetaNetX MNXR55822

8. UDP-N-acetylglucosamine-N-acetylmuramyl-(pentapeptide)pyrophosphoryl-undecaprenol N-acetylglucosamine transferase, EC 2.4.1.227
   Undecaprenyl-diphospho-N-acetylmuramoyl-L-alanyl-gamma-D-glutamyl-L-lysyl-D-alanyl-D-alanine + UDP-N-acetyl-alpha-D-glucosamine(2-) -> H+ + Undecaprenyl-diphospho-N-acetylmuramoyl-(N-acetylglucosamine)-L-alanyl-gamma-D-glutamyl-L-lysyl-D-alanyl-D-alanine + UDP  (cytosol)
   Genes: BSUW23_RS08110
   MetaNetX MNXR55984

9. glutamine synthetase (uaaGgla), EC 6.3.1.2
   ATP + Ammonium + Undecaprenyl-diphospho-N-acetylmuramoyl-(N-acetylglucosamine)-L-alanyl-gamma-D-glutamyl-L-lysyl-D-alanyl-D-alanine -> ADP + H+ + phosphate + Undecaprenyl-diphospho-N-acetylmuramoyl-(N-acetylglucosamine)-L-alanyl-D-isoglutaminyl-L-lysyl-D-alanyl-D-alanine  (cytosol)
   Genes: BSUW23_RS09270
   MetaNetX MNXR83020

10. phospho-N-acetylmuramoyl-pentapeptide-transferase (meso-2,6-diaminopimelate), EC 2.7.8.13
   Undecaprenyl phosphate + UDP-N-acetylmuramoyl-L-alanyl-D-glutamyl-meso-2,6-diaminopimeloyl-D-alanyl-D-alanine -> Undecaprenyl-diphospho-N-acetylmuramoyl-L-alanyl-D-glutamyl-meso-2,6-diaminopimeloyl-D-alanyl-D-alanine + UMP  (cytosol)
   Genes: BSUW23_RS08095
   MetaNetX MNXR4101

11. UDP-N-acetylglucosamine-N-acetylmuramyl-(pentapeptide)pyrophosphoryl-undecaprenol N-acetylglucosamine transferase, EC 2.4.1.227
   UDP-N-acetyl-alpha-D-glucosamine(2-) + Undecaprenyl-diphospho-N-acetylmuramoyl-L-alanyl-D-glutamyl-meso-2,6-diaminopimeloyl-D-alanyl-D-alanine -> H+ + Undecaprenyl-diphospho-N-acetylmuramoyl-(N-acetylglucosamine)-L-ala-D-glu-meso-2,6-diaminopimeloyl-D-ala-D-ala + UDP  (cytosol)
   Genes: BSUW23_RS08110
   MetaNetX MNXR55985

12. glutamine synthetase (uaagmda), EC 6.3.1.2
   ATP + Ammonium + Undecaprenyl-diphospho-N-acetylmuramoyl-(N-acetylglucosamine)-L-ala-D-glu-meso-2,6-diaminopimeloyl-D-ala-D-ala -> ADP + H+ + phosphate + Undecaprenyl-diphospho-N-acetylmuramoyl-(N-acetylglucosamine)-L-alanyl-D-glutaminyl-meso-2,6-diaminopimeloyl-D-alanyl-D-alanine  (cytosol)
   Genes: BSUW23_RS09270
   MetaNetX MNXR83021

13. Peptidoglycan subunit synthesis
   Peptidoglycan polymer (n-1 subunits) + H+ + Undecaprenyl-diphospho-N-acetylmuramoyl-(N-acetylglucosamine)-L-ala-D-glu-meso-2,6-diaminopimeloyl-D-ala-D-ala -> Peptidoglycan polymer (n subunits) + CO2 + Undecaprenyl diphosphate  (cytosol)
   Genes: BSUW23_RS15630 or BSUW23_RS05415 or BSUW23_RS18810 or BSUW23_RS11135
   MetaNetX MNXR67415

14. undecaprenyl-diphosphatase, EC 3.6.1.27
   H2O + Undecaprenyl diphosphate -> H+ + phosphate + Undecaprenyl phosphate  (cytosol)
   Genes: BSUW23_RS15425
   MetaNetX MNXR55989

15. Teichoic acid glucose substituted export
   Peptidoglycan polymer (n-1 subunits) + Prenol-45n teichoic acid-glucose substituted <-> glycerol teichoic acid (n=45), linked, glucose substituted + Undecaprenyl phosphate  (cytosol)
   Genes: BSUW23_RS17815 and BSUW23_RS17820
   MetaNetX MNXR28653

16. Teichoic acid unsubstituted export
   Peptidoglycan polymer (n-1 subunits) + Prenol-45n teichoic acid <-> glycerol teichoic acid (n=45), linked, unsubstituted + Undecaprenyl phosphate  (cytosol)
   Genes: BSUW23_RS17820 and BSUW23_RS17815
   MetaNetX MNXR28652

17. Polyglycerol-phosphate alpha-glucosyltransferase
   Prenol-45n teichoic acid + 45 UDPglucose <-> 45 H+ + Prenol-45n teichoic acid-glucose substituted + 45 UDP  (cytosol)
   Genes: BSUW23_RS17805 or BSUW23_RS17800
   MetaNetX MNXR80491

18. glucosamine-1-phosphate N-acetyltransferase, EC 2.3.1.157
   Acetyl-CoA + D-Glucosamine 1-phosphate -> N-Acetyl-D-glucosamine 1-phosphate + CoA + H+  (cytosol)
   Genes: 655816.3.53_5_4.peg
   MetaNetX MNXR2417

19. glutamine synthetase (uaaAgld), EC 6.3.1.2
   ATP + Ammonium + Undecaprenyl-diphospho-N-acetylmuramoyl-(N-acetylglucosamine)-L-alanyl-D-glutamyl-L-lysyl-D-alanyl-D-alanine -> ADP + H+ + phosphate + Undecaprenyl-diphospho-N-acetylmuramoyl-(N-acetylglucosamine)-L-alanyl-D-glutaminyl-L-lysyl-D-alanyl-D-alanine  (cytosol)
   Genes: BSUW23_RS09270
   MetaNetX MNXR83019

20. Hexadecanoyl(palmitoyl)-glycerol-3-phosphate O-acyltransferase
   Glycerol 3-phosphate + fa6coa,Iso-C16:0 CoA Isohexadecanoyl-CoA <-> 1-hexadecanoyl-sn-glycerol 3-phosphate + CoA  (cytosol)
   Genes: BSUW23_RS09570 and BSUW23_RS08450
   MetaNetX MNXR80496

21. isoheptadecanoyl-UDP-glucosyltransferase (monoglucosyl)
   1,2-Diisoheptadecanoyl-sn-glycerol + UDPglucose <-> H+ + Monoglucosyl-1,2 diisoheptadecanoylglycerol + UDP  (cytosol)
   Genes: BSUW23_RS07120 or BSUW23_RS10925
   MetaNetX MNXR80528

22. isoheptadecanoyl-UDP-glucosyltransferase (diglucosyl)
   Monoglucosyl-1,2 diisoheptadecanoylglycerol + UDPglucose <-> Diglucosyl-1,2 diisoheptadecanoylglycerol + H+ + UDP  (cytosol)
   Genes: BSUW23_RS07120 or BSUW23_RS10925
   MetaNetX MNXR80519

23. isoheptadecanoyl-lipoteichoic acid synthesis (n=24), linked, unsubstituted, EC 2.7.8.12
   24 CDPglycerol + Diglucosyl-1,2 diisoheptadecanoylglycerol <-> 24 CMP + 24 H+ + Isoheptadecanoyllipoteichoic acid (n=24), linked, unsubstituted  (cytosol)
   Genes: BSUW23_RS17845
   MetaNetX MNXR28749

24. Isoheptadecanoyl-lipoteichoic acid synthesis n=24 linked glucose substituted
   Isoheptadecanoyllipoteichoic acid (n=24), linked, unsubstituted + 24 UDPglucose <-> 24 H+ + Isoheptadecanoyllipoteichoic acid (n=24), linked, glucose substituted + 24 UDP  (cytosol)
   Genes: BSUW23_RS17800 or BSUW23_RS17805
   MetaNetX MNXR80537

25. Isoheptadecanoyl-lipoteichoic acid synthesis n=24 unlinked D-alanine substituted
   24 D-alanine + 24 ATP + Isoheptadecanoyllipoteichoic acid (n=24), linked, unsubstituted -> 24 AMP + 24 H2O + Isoheptadecanoyllipoteichoic acid (n=24), linked, D-alanine substituted + 24 Diphosphate  (cytosol)
   Genes: BSUW23_RS19385
   MetaNetX MNXR28776

26. isoheptadecanoyl-lipoteichoic acid synthesis (n=24), linked, N-acetylglucosamine substituted, EC 2.7.8.-
   Isoheptadecanoyllipoteichoic acid (n=24), linked, unsubstituted + 24 UDP-N-acetyl-alpha-D-glucosamine(2-) <-> 24 H+ + Isoheptadecanoyllipoteichoic acid (n=24), linked, N-acetyl-D-glucosamine + 24 UDP  (cytosol)
   Genes: BSUW23_RS17720
   MetaNetX MNXR67457

27. isopentadecanoyl-UDP-glucosyltransferase (monoglucosyl)
   1,2-Diisopentadecanoyl-sn-glycerol + UDPglucose <-> H+ + Monoglucosyl-1,2 diisopentadecanoylglycerol + UDP  (cytosol)
   Genes: BSUW23_RS07120 or BSUW23_RS10925
   MetaNetX MNXR80531

28. isopentadecanoyl-UDP-glucosyltransferase (diglucosyl)
   Monoglucosyl-1,2 diisopentadecanoylglycerol + UDPglucose <-> Diglucosyl-1,2 diisopentadecanoylglycerol + H+ + UDP  (cytosol)
   Genes: BSUW23_RS10925 or BSUW23_RS07120
   MetaNetX MNXR80522

29. isopentadecanoyl-lipoteichoic acid synthesis (n=24), linked, unsubstituted, EC 2.7.8.12
   24 CDPglycerol + Diglucosyl-1,2 diisopentadecanoylglycerol <-> 24 CMP + 24 H+ + Isopentadecanoyllipoteichoic acid (n=24), linked, unsubstituted  (cytosol)
   Genes: BSUW23_RS17845
   MetaNetX MNXR28752

30. Isopentadecanoyl-lipoteichoic acid synthesis n=24 linked glucose substituted
   Isopentadecanoyllipoteichoic acid (n=24), linked, unsubstituted + 24 UDPglucose <-> 24 H+ + Isopentadecanoyllipoteichoic acid (n=24), linked, glucose substituted + 24 UDP  (cytosol)
   Genes: BSUW23_RS17800 or BSUW23_RS17805
   MetaNetX MNXR80540

31. Isopentadecanoyl-lipoteichoic acid synthesis n=24 unlinked D-alanine substituted
   24 D-alanine + 24 ATP + Isopentadecanoyllipoteichoic acid (n=24), linked, unsubstituted -> 24 AMP + 24 H2O + Isopentadecanoyllipoteichoic acid (n=24), linked, D-alanine substituted + 24 Diphosphate  (cytosol)
   Genes: BSUW23_RS19385
   MetaNetX MNXR28779

32. isopentadecanoyl-lipoteichoic acid synthesis (n=24), linked, N-acetylglucosamine substituted, EC 2.7.8.-
   Isopentadecanoyllipoteichoic acid (n=24), linked, unsubstituted + 24 UDP-N-acetyl-alpha-D-glucosamine(2-) <-> 24 H+ + Isopentadecanoyllipoteichoic acid (n=24), linked, N-acetyl-D-glucosamine + 24 UDP  (cytosol)
   Genes: BSUW23_RS17720
   MetaNetX MNXR67460

33. isotetradecanoyl-UDP-glucosyltransferase (monoglucosyl)
   1,2-Diisotetradecanoyl-sn-glycerol + UDPglucose <-> H+ + Monoglucosyl-1,2 diisotetradecanoylglycerol + UDP  (cytosol)
   Genes: BSUW23_RS07120 or BSUW23_RS10925
   MetaNetX MNXR80530

34. isotetradecanoyl-UDP-glucosyltransferase (diglucosyl)
   Monoglucosyl-1,2 diisotetradecanoylglycerol + UDPglucose <-> Diglucosyl-1,2 diisotetradecanoylglycerol + H+ + UDP  (cytosol)
   Genes: BSUW23_RS07120 or BSUW23_RS10925
   MetaNetX MNXR80521

35. isotetradecanoyl-lipoteichoic acid synthesis (n=24), linked, unsubstituted, EC 2.7.8.12
   24 CDPglycerol + Diglucosyl-1,2 diisotetradecanoylglycerol <-> 24 CMP + 24 H+ + Isotetradecanoyllipoteichoic acid (n=24), linked, unsubstituted  (cytosol)
   Genes: BSUW23_RS17845
   MetaNetX MNXR28751

36. Isotetradecanoyl-lipoteichoic acid synthesis n=24 linked glucose substituted
   Isotetradecanoyllipoteichoic acid (n=24), linked, unsubstituted + 24 UDPglucose <-> 24 H+ + Isotetradecanoyllipoteichoic acid (n=24), linked, glucose substituted + 24 UDP  (cytosol)
   Genes: BSUW23_RS17800 or BSUW23_RS17805
   MetaNetX MNXR80539

37. Isotetradecanoyl-lipoteichoic acid synthesis n=24 unlinked D-alanine substituted
   24 D-alanine + 24 ATP + Isotetradecanoyllipoteichoic acid (n=24), linked, unsubstituted -> 24 AMP + 24 H2O + Isotetradecanoyllipoteichoic acid (n=24), linked, D-alanine substituted + 24 Diphosphate  (cytosol)
   Genes: BSUW23_RS19385
   MetaNetX MNXR28778

38. isotetradecanoyl-lipoteichoic acid synthesis (n=24), linked, N-acetylglucosamine substituted, EC 2.7.8.-
   Isotetradecanoyllipoteichoic acid (n=24), linked, unsubstituted + 24 UDP-N-acetyl-alpha-D-glucosamine(2-) <-> 24 H+ + Isotetradecanoyllipoteichoic acid (n=24), linked, N-acetyl-D-glucosamine + 24 UDP  (cytosol)
   Genes: BSUW23_RS17720
   MetaNetX MNXR67459

39. isohexadecanoyl-UDP-glucosyltransferase (monoglucosyl)
   1,2-Diisohexadecanoyl-sn-glycerol + UDPglucose <-> H+ + Monoglucosyl-1,2 diisohexadecanoylglycerol + UDP  (cytosol)
   Genes: BSUW23_RS07120 or BSUW23_RS10925
   MetaNetX MNXR80533

40. isohexadecanoyl-UDP-glucosyltransferase (diglucosyl)
   Monoglucosyl-1,2 diisohexadecanoylglycerol + UDPglucose <-> Diglucosyl-1,2 diisohexadecanoylglycerol + H+ + UDP  (cytosol)
   Genes: BSUW23_RS10925 or BSUW23_RS07120
   MetaNetX MNXR80524

41. isohexadecanoyl-lipoteichoic acid synthesis (n=24), linked, unsubstituted, EC 2.7.8.12
   24 CDPglycerol + Diglucosyl-1,2 diisohexadecanoylglycerol <-> 24 CMP + 24 H+ + Isohexadecanoyllipoteichoic acid (n=24), linked, unsubstituted  (cytosol)
   Genes: BSUW23_RS17845
   MetaNetX MNXR28754

42. Isohexadecanoyl-lipoteichoic acid synthesis n=24 linked glucose substituted
   Isohexadecanoyllipoteichoic acid (n=24), linked, unsubstituted + 24 UDPglucose <-> 24 H+ + Isohexadecanoyllipoteichoic acid (n=24), linked, glucose substituted + 24 UDP  (cytosol)
   Genes: BSUW23_RS17805 or BSUW23_RS17800
   MetaNetX MNXR80542

43. Isohexadecanoyl-lipoteichoic acid synthesis n=24 unlinked D-alanine substituted
   24 D-alanine + 24 ATP + Isohexadecanoyllipoteichoic acid (n=24), linked, unsubstituted -> 24 AMP + 24 H2O + Isohexadecanoyllipoteichoic acid (n=24), linked, D-alanine substituted + 24 Diphosphate  (cytosol)
   Genes: BSUW23_RS19385
   MetaNetX MNXR28781

44. isohexadecanoyl-lipoteichoic acid synthesis (n=24), linked, N-acetylglucosamine substituted, EC 2.7.8.-
   Isohexadecanoyllipoteichoic acid (n=24), linked, unsubstituted + 24 UDP-N-acetyl-alpha-D-glucosamine(2-) <-> 24 H+ + Isohexadecanoyllipoteichoic acid (n=24), linked, N-acetyl-D-glucosamine + 24 UDP  (cytosol)
   Genes: BSUW23_RS17720
   MetaNetX MNXR67462

45. Myristoyl-UDP-glucosyltransferase monoglucosyl
   1,2-Diacyl-sn-glycerol (ditetradecanoyl, n-C14:0) + UDPglucose <-> H+ + Monoglucosyl-1,2 dimyristoylglycerol + UDP  (cytosol)
   Genes: BSUW23_RS07120 or BSUW23_RS10925
   MetaNetX MNXR80526

46. Myristoyl-UDP-glucosyltransferase diglucosyl
   Monoglucosyl-1,2 dimyristoylglycerol + UDPglucose <-> Diglucosyl-1,2 dimyristoylglycerol + H+ + UDP  (cytosol)
   Genes: BSUW23_RS07120 or BSUW23_RS10925
   MetaNetX MNXR80517

47. myristoyl-lipoteichoic acid synthesis (n=24), linked, unsubstituted, EC 2.7.8.12
   24 CDPglycerol + Diglucosyl-1,2 dimyristoylglycerol <-> 24 CMP + 24 H+ + Myristoyllipoteichoic acid (n=24), linked, unsubstituted  (cytosol)
   Genes: BSUW23_RS17845
   MetaNetX MNXR28747

48. Myristoyl-lipoteichoic acid synthesis n=24 linked glucose substituted
   Myristoyllipoteichoic acid (n=24), linked, unsubstituted + 24 UDPglucose <-> 24 H+ + Myristoyllipoteichoic acid (n=24), linked, glucose substituted + 24 UDP  (cytosol)
   Genes: BSUW23_RS17805 or BSUW23_RS17800
   MetaNetX MNXR80535

49. Myristoyl-lipoteichoic acid synthesis n=24 unlinked D-alanine substituted
   24 D-alanine + 24 ATP + Myristoyllipoteichoic acid (n=24), linked, unsubstituted -> 24 AMP + 24 H2O + Myristoyllipoteichoic acid (n=24), linked, D-alanine substituted + 24 Diphosphate  (cytosol)
   Genes: BSUW23_RS19385
   MetaNetX MNXR94336

50. myristoyl-lipoteichoic acid synthesis (n=24), linked, N-acetylglucosamine substituted, EC 2.7.8.-
   Myristoyllipoteichoic acid (n=24), linked, unsubstituted + 24 UDP-N-acetyl-alpha-D-glucosamine(2-) <-> 24 H+ + Myristoyllipoteichoic acid (n=24), linked, N-acetyl-D-glucosamine + 24 UDP  (cytosol)
   Genes: BSUW23_RS17720
   MetaNetX MNXR67455

51. phosphoglucosamine mutase, EC 5.4.2.10
   D-Glucosamine 1-phosphate <-> D-Glucosamine 6-phosphate  (cytosol)
   Genes: 655816.3.186_3.peg
   MetaNetX MNXR4183

52. Palmitoyl-UDP-glucosyltransferase monoglucosyl
   1,2-Diacyl-sn-glycerol (dihexadecanoyl, n-C16:0) + UDPglucose <-> H+ + Monoglucosyl-1,2 dipalmitoylglycerol + UDP  (cytosol)
   Genes: BSUW23_RS07120 or BSUW23_RS10925
   MetaNetX MNXR80525

53. Palmitoyl-UDP-glucosyltransferase diglucosyl
   Monoglucosyl-1,2 dipalmitoylglycerol + UDPglucose <-> Diglucosyl-1,2 dipalmitoylglycerol + H+ + UDP  (cytosol)
   Genes: BSUW23_RS07120 or BSUW23_RS10925
   MetaNetX MNXR80516

54. palmitoyl-lipoteichoic acid synthesis (n=24), linked, unsubstituted, EC 2.7.8.12
   24 CDPglycerol + Diglucosyl-1,2 dipalmitoylglycerol <-> 24 CMP + 24 H+ + Palmitoyllipoteichoic acid (n=24), linked, unsubstituted  (cytosol)
   Genes: BSUW23_RS17845
   MetaNetX MNXR28746

55. Palmitoyl-lipoteichoic acid synthesis n=24 linked glucose substituted
   Palmitoyllipoteichoic acid (n=24), linked, unsubstituted + 24 UDPglucose <-> 24 H+ + Palmitoyllipoteichoic acid (n=24), linked, glucose substituted + 24 UDP  (cytosol)
   Genes: BSUW23_RS17800 or BSUW23_RS17805
   MetaNetX MNXR80534

56. Palmitoyl-lipoteichoic acid synthesis n=24 unlinked D-alanine substituted
   24 D-alanine + 24 ATP + Palmitoyllipoteichoic acid (n=24), linked, unsubstituted -> 24 AMP + 24 H2O + Palmitoyllipoteichoic acid (n=24), linked, D-alanine substituted + 24 Diphosphate  (cytosol)
   Genes: BSUW23_RS19385
   MetaNetX MNXR28773

57. palmitoyl-lipoteichoic acid synthesis (n=24), linked, N-acetylglucosamine substituted, EC 2.7.8.-
   Palmitoyllipoteichoic acid (n=24), linked, unsubstituted + 24 UDP-N-acetyl-alpha-D-glucosamine(2-) <-> 24 H+ + Palmitoyllipoteichoic acid (n=24), linked, N-acetyl-D-glucosamine + 24 UDP  (cytosol)
   Genes: BSUW23_RS17720
   MetaNetX MNXR67454

58. Stearoyl-glycerol-3-phosphate O-acyltransferase
   Glycerol 3-phosphate + Stearoyl-CoA (n-C18:0CoA) -> 1-octadecanoyl-sn-glycerol 3-phosphate + CoA  (cytosol)
   Genes: BSUW23_RS09570 and BSUW23_RS08450
   MetaNetX MNXR92341

59. Stearoyl-UDP-glucosyltransferase monoglucosyl
   1,2-Diacyl-sn-glycerol (dioctadecanoyl, n-C18:0) + UDPglucose -> H+ + Monoglucosyl-1,2 distearoylglycerol + UDP  (cytosol)
   Genes: BSUW23_RS07120 or BSUW23_RS10925
   MetaNetX MNXR94335

60. Stearoyl-UDP-glucosyltransferase diglucosyl
   Monoglucosyl-1,2 distearoylglycerol + UDPglucose -> Diglucosyl-1,2 distearoylglycerol + H+ + UDP  (cytosol)
   Genes: BSUW23_RS10925 or BSUW23_RS07120
   MetaNetX MNXR80518

61. stearoyl-lipoteichoic acid synthesis (n=24), linked, unsubstituted, EC 2.7.8.12
   24 CDPglycerol + Diglucosyl-1,2 distearoylglycerol <-> 24 CMP + 24 H+ + Stearoyllipoteichoic acid (n=24), linked, unsubstituted  (cytosol)
   Genes: BSUW23_RS17845
   MetaNetX MNXR28748

62. Stearoyl-lipoteichoic acsd synthesis n=24 linked glucose substituted
   Stearoyllipoteichoic acid (n=24), linked, unsubstituted + 24 UDPglucose <-> 24 H+ + Stearoyllipoteichoic acid (n=24), linked, glucose substituted + 24 UDP  (cytosol)
   Genes: BSUW23_RS17805 or BSUW23_RS17800
   MetaNetX MNXR80536

63. Stearoyl-lipoteichoic acid synthesis n=24 unlinked D-alanine substituted
   24 D-alanine + 24 ATP + Stearoyllipoteichoic acid (n=24), linked, unsubstituted -> 24 AMP + 24 H2O + 24 Diphosphate + Stearoyllipoteichoic acid (n=24), linked, D-alanine substituted  (cytosol)
   Genes: BSUW23_RS19385
   MetaNetX MNXR28775

64. stearoyl-lipoteichoic acid synthesis (n=24), linked, N-acetylglucosamine substituted, EC 2.7.8.-
   Stearoyllipoteichoic acid (n=24), linked, unsubstituted + 24 UDP-N-acetyl-alpha-D-glucosamine(2-) <-> 24 H+ + Stearoyllipoteichoic acid (n=24), linked, N-acetyl-D-glucosamine + 24 UDP  (cytosol)
   Genes: BSUW23_RS17720
   MetaNetX MNXR67456

65. Tetradecanoyl-CoA(myristoyl)-glycerol-3-phosphate O-acyltransferase
   Glycerol 3-phosphate + Tetradecanoyl-CoA (n-C14:0CoA) <-> 1-tetradecanoyl-sn-glycerol 3-phosphate + CoA  (cytosol)
   Genes: BSUW23_RS08450 and BSUW23_RS09570
   MetaNetX MNXR28660

66. anteisopentadecanoyl-lipoteichoic acid synthesis (n=24), linked, unsubstituted, EC 2.7.8.12
   24 CDPglycerol + Diglucosyl-1,2 dianteisopentadecanoylglycerol <-> Anteisopentadecanoyllipoteichoic acid (n=24), linked, unsubstituted + 24 CMP + 24 H+  (cytosol)
   Genes: BSUW23_RS17845
   MetaNetX MNXR28753

67. Anteisopentadecanoyl-lipoteichoic acid synthesis n=24 linked glucose substituted
   Anteisopentadecanoyllipoteichoic acid (n=24), linked, unsubstituted + 24 UDPglucose <-> Anteisopentadecanoyllipoteichoic acid (n=24), linked, glucose substituted + 24 H+ + 24 UDP  (cytosol)
   Genes: BSUW23_RS17800 or BSUW23_RS17805
   MetaNetX MNXR80541

68. Anteisopentadecanoyl-lipoteichoic acid synthesis n=24 unlinked D-alanine substituted
   Anteisopentadecanoyllipoteichoic acid (n=24), linked, unsubstituted + 24 D-alanine + 24 ATP -> Anteisopentadecanoyllipoteichoic acid (n=24), linked, D-alanine substituted + 24 AMP + 24 H2O + 24 Diphosphate  (cytosol)
   Genes: BSUW23_RS19385
   MetaNetX MNXR80543

69. anteisopentadecanoyl-lipoteichoic acid synthesis (n=24), linked, N-acetylglucosamine substituted, EC 2.7.8.-
   Anteisopentadecanoyllipoteichoic acid (n=24), linked, unsubstituted + 24 UDP-N-acetyl-alpha-D-glucosamine(2-) <-> Anteisopentadecanoyllipoteichoic acid (n=24), linked, N-acetyl-D-glucosamine + 24 H+ + 24 UDP  (cytosol)
   Genes: BSUW23_RS17720
   MetaNetX MNXR67461

70. anteisoheptadecanoyl-lipoteichoic acid synthesis (n=24), linked, unsubstituted, EC 2.7.8.12
   24 CDPglycerol + Diglucosyl-1,2 dianteisoheptadecanoylglycerol <-> Anteisoheptadecanoyllipoteichoic acid (n=24), linked, unsubstituted + 24 CMP + 24 H+  (cytosol)
   Genes: BSUW23_RS17845
   MetaNetX MNXR28750

71. Anteisoheptadecanoyl-lipoteichoic acid synthesis n=24 linked glucose substituted
   Anteisoheptadecanoyllipoteichoic acid (n=24), linked, unsubstituted + 24 UDPglucose <-> Anteisoheptadecanoyllipoteichoic acid (n=24), linked, glucose substituted + 24 H+ + 24 UDP  (cytosol)
   Genes: BSUW23_RS17805 or BSUW23_RS17800
   MetaNetX MNXR80538

72. Anteisoheptadecanoyl-lipoteichoic acid synthesis n=24 unlinked D-alanine substituted
   Anteisoheptadecanoyllipoteichoic acid (n=24), linked, unsubstituted + 24 D-alanine + 24 ATP -> Anteisoheptadecanoyllipoteichoic acid (n=24), linked, D-alanine substituted + 24 AMP + 24 H2O + 24 Diphosphate  (cytosol)
   Genes: BSUW23_RS19385
   MetaNetX MNXR28777

73. anteisoheptadecanoyl-lipoteichoic acid synthesis (n=24), linked, N-acetylglucosamine substituted, EC 2.7.8.-
   Anteisoheptadecanoyllipoteichoic acid (n=24), linked, unsubstituted + 24 UDP-N-acetyl-alpha-D-glucosamine(2-) <-> Anteisoheptadecanoyllipoteichoic acid (n=24), linked, N-acetyl-D-glucosamine + 24 H+ + 24 UDP  (cytosol)
   Genes: BSUW23_RS17720
   MetaNetX MNXR67458

74. UDP-N-acetylenolpyruvoylglucosamine reductase, EC 1.1.1.158
   H+ + NADPH + UDP-N-acetyl-3-O-(1-carboxyvinyl)-D-glucosamine -> NADP+ + UDP-N-acetylmuramate  (cytosol)
   Genes: BSUW23_RS08115
   MetaNetX MNXR55988

75. UDP-N-acetylmuramoyl-L-alanine synthetase, EC 6.3.2.8
   L-alanine + ATP + UDP-N-acetylmuramate -> ADP + H+ + phosphate + UDP-N-acetylmuramoyl-L-alanine  (cytosol)
   Genes: BSUW23_RS14610
   MetaNetX MNXR55986

76. UDP-N-acetylmuramoyl-L-alanyl-D-glutamate synthetase, EC 6.3.2.9
   ATP + D-Glutamate + UDP-N-acetylmuramoyl-L-alanine -> ADP + H+ + phosphate + UDP-N-acetylmuramoyl-L-alanyl-D-glutamate  (cytosol)
   Genes: BSUW23_RS08100
   MetaNetX MNXR5205

77. UDP-N-acetylmuramoyl-L-alanyl-D-glutamyl-meso-2,6-diaminopimelate synthetase, EC 6.3.2.13
   meso-2,6-Diaminoheptanedioate + ATP + UDP-N-acetylmuramoyl-L-alanyl-D-glutamate -> ADP + H+ + phosphate + UDP-N-acetylmuramoyl-L-alanyl-D-gamma-glutamyl-meso-2,6-diaminopimelate  (cytosol)
   Genes: BSUW23_RS08085
   MetaNetX MNXR5186

78. UDP-N-acetylmuramoyl-L-alanyl-D-glutamyl-meso-2,6-diaminopimeloyl-D-alanyl-D-alanine synthetase, EC 6.3.2.15
   D-Alanyl-D-alanine + ATP + UDP-N-acetylmuramoyl-L-alanyl-D-gamma-glutamyl-meso-2,6-diaminopimelate -> ADP + H+ + phosphate + UDP-N-acetylmuramoyl-L-alanyl-D-glutamyl-meso-2,6-diaminopimeloyl-D-alanyl-D-alanine  (cytosol)
   MetaNetX MNXR5251

79. Undecaprenyl diphosphate synthase, EC 2.5.1.31
   Farnesyl diphosphate + 8 Isopentenyl diphosphate -> 8 Diphosphate + Undecaprenyl diphosphate  (cytosol)
   Genes: BSUW23_RS08785
   MetaNetX MNXR55990

80. URFGTT, EC 2.1.1.-
   2-Octaprenyl-6-methoxy-1,4-benzoquinone + S-Adenosyl-L-methionine -> 2-Octaprenyl-3-methyl-6-methoxy-1,4-benzoquinone + S-Adenosyl-L-homocysteine + H+  (cytosol)
   Genes: 655816.3.2273_13.peg
   MetaNetX MNXR56039

Genes: BSUW23_RS17720, BSUW23_RS19380, BSUW23_RS19375, BSUW23_RS19370, BSUW23_RS19385, BSUW23_RS17860, BSUW23_RS17845, 655816.3.53_5_4.peg, BSUW23_RS09270, BSUW23_RS09570, BSUW23_RS08450, BSUW23_RS07120, BSUW23_RS10925, BSUW23_RS08095, BSUW23_RS15630, BSUW23_RS05415, BSUW23_RS18810, BSUW23_RS11135, 655816.3.186_3.peg, BSUW23_RS17805, BSUW23_RS17800, BSUW23_RS17835, BSUW23_RS17840, BSUW23_RS17820, BSUW23_RS17815, BSUW23_RS17735, BSUW23_RS17755, BSUW23_RS17740, BSUW23_RS17750, BSUW23_RS17730, BSUW23_RS17725, BSUW23_RS08085, BSUW23_RS08110, BSUW23_RS08100, BSUW23_RS14610, BSUW23_RS08115, BSUW23_RS15425, BSUW23_RS08785, 655816.3.2273_13.peg